Valine, leucine and isoleucine degradation in an organism or community that the file does not name
Subsystem of bin53.mdl (vicru93/Community-scale-metabolic-modelling-in-AD), a genome-scale metabolic model of an organism or community that the file does not name. It holds 12 reactions and 15 genes.
The model file names no subsystems; reactions are grouped by the subsystem or pathway that their identifiers have in BiGG, VMH, KEGG or MetaCyc, so a group may be only a fragment of its pathway.

- 2-Oxoglutarate + L-Isoleucine ⇌ L-Glutamate + 3MOP in the cytosol. L-Isoleucine:2-oxoglutarate aminotransferase (EC 2.6.1.42), encoded by bin53.fa_assembly.RAST.CDS.2439 and bin53.fa_assembly.RAST.CDS.2439_mRNA.
- 2-Oxoglutarate + L-Valine ⇌ L-Glutamate + 3-Methyl-2-oxobutanoate in the cytosol. L-Valine:2-oxoglutarate aminotransferase (EC 2.6.1.42, 2.6.1.6), encoded by bin53.fa_assembly.RAST.CDS.2439 and bin53.fa_assembly.RAST.CDS.2439_mRNA.
- 2-Oxoglutarate + L-Leucine ⇌ L-Glutamate + 4MOP in the cytosol. L-Leucine:2-oxoglutarate aminotransferase (EC 2.6.1.67, 2.6.1.42, 2.6.1.6), encoded by bin53.fa_assembly.RAST.CDS.2439 and bin53.fa_assembly.RAST.CDS.2439_mRNA.
- TPP + H+ + 4MOP → CO2 + 3-Methyl-1-hydroxybutyl-TPP in the cytosol. rxn07432 (EC 1.2.4.4), encoded by bin53.fa_assembly.RAST.CDS.1793_mRNA and bin53.fa_assembly.RAST.CDS.1794_mRNA and bin53.fa_assembly.RAST.CDS.1793 and bin53.fa_assembly.RAST.CDS.1794.
- Lipoamide + 3-Methyl-1-hydroxybutyl-TPP ⇌ TPP + S-(3-Methylbutanoyl)-dihydrolipoamide-E in the cytosol. rxn07433 (EC 1.2.4.4), encoded by bin53.fa_assembly.RAST.CDS.1793_mRNA and bin53.fa_assembly.RAST.CDS.1794_mRNA and bin53.fa_assembly.RAST.CDS.1793 and bin53.fa_assembly.RAST.CDS.1794.
- Lipoamide + 2-Methyl-1-hydroxypropyl-TPP ⇌ TPP + S-(2-Methylpropionyl)-dihydrolipoamide in the cytosol. rxn07431 (EC 1.2.4.4), encoded by bin53.fa_assembly.RAST.CDS.1793_mRNA and bin53.fa_assembly.RAST.CDS.1794_mRNA and bin53.fa_assembly.RAST.CDS.1793 and bin53.fa_assembly.RAST.CDS.1794.
- TPP + H+ + 3MOP → CO2 + 2-Methyl-1-hydroxybutyl-TPP in the cytosol. rxn07434 (EC 1.2.4.4), encoded by bin53.fa_assembly.RAST.CDS.1793_mRNA and bin53.fa_assembly.RAST.CDS.1794_mRNA and bin53.fa_assembly.RAST.CDS.1793 and bin53.fa_assembly.RAST.CDS.1794.
- Lipoamide + 2-Methyl-1-hydroxybutyl-TPP ⇌ TPP + S-(2-Methylbutanoyl)-dihydrolipoamide-E in the cytosol. rxn07435 (EC 1.2.4.4), encoded by bin53.fa_assembly.RAST.CDS.1793_mRNA and bin53.fa_assembly.RAST.CDS.1794_mRNA and bin53.fa_assembly.RAST.CDS.1793 and bin53.fa_assembly.RAST.CDS.1794.
- TPP + H+ + 3-Methyl-2-oxobutanoate → CO2 + 2-Methyl-1-hydroxypropyl-TPP in the cytosol. rxn07430 (EC 1.2.4.4), encoded by bin53.fa_assembly.RAST.CDS.1793_mRNA and bin53.fa_assembly.RAST.CDS.1794_mRNA and bin53.fa_assembly.RAST.CDS.1793 and bin53.fa_assembly.RAST.CDS.1794.
- Succinyl-CoA → L-methylmalonyl-CoA in the cytosol. (R)-Methylmalonyl-CoA CoA-carbonylmutase (EC 5.4.99.2), encoded by bin53.fa_assembly.RAST.CDS.1720 and bin53.fa_assembly.RAST.CDS.164_mRNA and bin53.fa_assembly.RAST.CDS.1645 and bin53.fa_assembly.RAST.CDS.1720_mRNA and bin53.fa_assembly.RAST.CDS.164 and bin53.fa_assembly.RAST.CDS.1645_mRNA.
- L-methylmalonyl-CoA ⇌ D-methylmalonyl-CoA in the cytosol. Methylmalonyl-CoA epimerase (EC 5.1.99.1), encoded by bin53.fa_assembly.RAST.CDS.2076_mRNA and bin53.fa_assembly.RAST.CDS.2076.
- Acetyl-CoA + Propionyl-CoA ⇌ CoA + 2-Methylacetoacetyl-CoA in the cytosol. acetyl-CoA:propanoyl-CoA 2-C-acetyltransferase (EC 2.3.1.9, 2.3.1.16), encoded by bin53.fa_assembly.RAST.CDS.1721.

Genes: bin53.fa_assembly.RAST.CDS.1793_mRNA, bin53.fa_assembly.RAST.CDS.1794_mRNA, bin53.fa_assembly.RAST.CDS.1793, bin53.fa_assembly.RAST.CDS.1794, bin53.fa_assembly.RAST.CDS.2439, bin53.fa_assembly.RAST.CDS.2439_mRNA, bin53.fa_assembly.RAST.CDS.2076_mRNA, bin53.fa_assembly.RAST.CDS.2076, bin53.fa_assembly.RAST.CDS.1720, bin53.fa_assembly.RAST.CDS.164_mRNA, bin53.fa_assembly.RAST.CDS.1645, bin53.fa_assembly.RAST.CDS.1720_mRNA, bin53.fa_assembly.RAST.CDS.164, bin53.fa_assembly.RAST.CDS.1645_mRNA, bin53.fa_assembly.RAST.CDS.1721